Pathway: Dioxin degradation - Burkholderia sp. CCGE1001
KEGG pathway bug00621
Organism: Burkholderia sp. CCGE1001 (Prokaryotes > Bacteria > Betaproteobacteria > Burkholderia)
Projected from a reference pathway through KEGG orthologs, so not all of it need apply to this organism.
Class: Metabolism > Xenobiotics biodegradation and metabolism

Reactions
- 2-Hydroxy-2,4-pentadienoate => 4-Hydroxy-2-oxopentanoate. 2-Hydroxy-2,4-pentadienoate + H2O <=> 4-Hydroxy-2-oxopentanoate (R02601, EC 4.2.1.80). Catalysed by 2-keto-4-pentenoate hydratase: BC1001_0833, BC1001_3833.
- 4-Hydroxy-2-oxopentanoate => Pyruvate + Acetaldehyde. Acetaldehyde + Pyruvate <=> 4-Hydroxy-2-oxopentanoate (R00750, EC 4.1.3.39). Catalysed by 4-hydroxy 2-oxovalerate aldolase: BC1001_0836.
- Acetaldehyde => Acetyl-CoA. Acetaldehyde + CoA + NAD+ <=> Acetyl-CoA + NADH + H+ (R00228, EC 1.2.1.10). Catalysed by acetaldehyde dehydrogenase: BC1001_0835, BC1001_3832.
- 2-Hydroxymuconate <=> gamma-Oxalocrotonate (R03966, EC 5.3.2.6). Catalysed by 4-oxalocrotonate tautomerase: BC1001_0832, BC1001_4256, BC1001_5606.
- gamma-Oxalocrotonate => 2-Hydroxy-2,4-pentadienoate. gamma-Oxalocrotonate <=> 2-Hydroxy-2,4-pentadienoate + CO2 (R02602, EC 4.1.1.77). Catalysed by 2-oxo-3-hexenedioate decarboxylase: BC1001_0834.
